guanosine deoxyribonucleotides de novo biosynthesis II in Diaphorobacter nitroreducens
Subsystem of Diaphorobacter-nitroreducens (paromita98/RECONSTRUCTION-OF-GENOME-SCALE-METABOLIC-MODEL), a genome-scale metabolic model of Diaphorobacter nitroreducens. It holds 17 reactions and 2 genes.

- ATP + 2'-Deoxy-5-hydroxymethylcytidine-5'-diphosphate <-> ADP + 2'-Deoxy-5-hydroxymethylcytidine-5'-triphosphate in the cytosol. ATP:2'-deoxy-5-hydroxymethylcytidine-5'-diphosphate phosphotransferase (EC 2.7.4.6), encoded by NZ_CP016278_1_2048995_2048573. KEGG R00139; MetaNetX MNXR106405.
- ATP + UDP <-> ADP + UTP in the cytosol. ATP:UDP phosphotransferase (EC 2.7.4.6), encoded by NZ_CP016278_1_2048995_2048573. KEGG R00156; MetaNetX MNXR101935.
- ATP + GDP <-> ADP + GTP in the cytosol. ATP:GDP phosphotransferase (EC 2.7.4.6), encoded by NZ_CP016278_1_2048995_2048573. KEGG R00330; MetaNetX MNXR96119.
- ATP + NDP <-> ADP + NTP in the cytosol. ATP:nucleoside-diphosphate phosphotransferase (EC 2.7.4.6), encoded by NZ_CP016278_1_2048995_2048573. KEGG R00331; MetaNetX MNXR106478.
- ATP + CDP <-> ADP + CTP in the cytosol. ATP:CDP phosphotransferase (EC 2.7.4.6), encoded by NZ_CP016278_1_2048995_2048573. KEGG R00570; MetaNetX MNXR101936.
- ATP + IDP <-> ADP + ITP in the cytosol. ATP:IDP phosphotransferase (EC 2.7.4.6), encoded by NZ_CP016278_1_2048995_2048573. KEGG R00722; MetaNetX MNXR101941.
- ATP + dTDP <-> ADP + TTP in the cytosol. ATP:dTDP phosphotransferase (EC 2.7.4.6), encoded by NZ_CP016278_1_2048995_2048573. KEGG R02093; MetaNetX MNXR101937.
- ATP + dIDP <-> ADP + dITP in the cytosol. ATP:dIDP phosphotransferase (EC 2.7.4.6), encoded by NZ_CP016278_1_2048995_2048573. KEGG R03530; MetaNetX MNXR101934.
- ATP + dADP <-> ADP + dATP in the cytosol. ATP:dADP phosphotransferase (EC 2.7.4.6), encoded by NZ_CP016278_1_2048995_2048573. KEGG R01137; MetaNetX MNXR101940.
- ATP + dGDP <-> ADP + dGTP in the cytosol. ATP:dGDP phosphotransferase (EC 2.7.4.6), encoded by NZ_CP016278_1_2048995_2048573. KEGG R01857; MetaNetX MNXR96118.
- ATP + dCDP <-> ADP + dCTP in the cytosol. ATP:dCDP phosphotransferase (EC 2.7.4.6), encoded by NZ_CP016278_1_2048995_2048573. KEGG R02326; MetaNetX MNXR101939.
- ATP + dUDP <-> ADP + dUTP in the cytosol. ATP:dUDP phosphotransferase (EC 2.7.4.6), encoded by NZ_CP016278_1_2048995_2048573. KEGG R02331; MetaNetX MNXR101938.
- ADP + trdrd -> H2O + dADP + trdox in the cytosol. 2'-Deoxyadenosine 5'-diphosphate:oxidized-thioredoxin 2'-oxidoreductase (EC 1.17.4.1), encoded by NZ_CP016278_1_3868871_3866058. KEGG R02017; MetaNetX MNXR104060.
- H2O + trdox + 2'-Deoxyribonucleoside diphosphate <-> trdrd + Ribonucleoside diphosphate in the cytosol. 2'-Deoxyribonucleoside diphosphate:oxidized-thioredoxin 2'-oxidoreductase (EC 1.17.4.1), encoded by NZ_CP016278_1_3868871_3866058. KEGG R04294; MetaNetX MNXR108790.
- GDP + trdrd -> H2O + dGDP + trdox in the cytosol. 2'-Deoxyguanosine 5'-diphosphate:oxidized-thioredoxin 2'-oxidoreductase (EC 1.17.4.1), encoded by NZ_CP016278_1_3868871_3866058. KEGG R02019; MetaNetX MNXR104062.
- UDP + trdrd -> H2O + dUDP + trdox in the cytosol. 2'-Deoxyuridine 5'-diphosphate:oxidized-thioredoxin 2'-oxidoreductase (EC 1.17.4.1), encoded by NZ_CP016278_1_3868871_3866058. KEGG R02018; MetaNetX MNXR104066.
- CDP + trdrd -> H2O + dCDP + trdox in the cytosol. 2'-Deoxycytidine diphosphate:oxidized-thioredoxin 2'-oxidoreductase (EC 1.17.4.1), encoded by NZ_CP016278_1_3868871_3866058. KEGG R02024; MetaNetX MNXR104064.

Genes: NZ_CP016278_1_2048995_2048573, NZ_CP016278_1_3868871_3866058